2-Oxocarboxylic acid metabolism - Streptomyces hygroscopicus subsp. jinggangensis 5008
KEGG pathway shy01210
Organism: Streptomyces hygroscopicus subsp. jinggangensis 5008 (Prokaryotes > Bacteria > Actinomycetota > Streptomyces)
Projected from a reference pathway through KEGG orthologs, so not all of it need apply to this organism.
Class: Pathway map

2-Oxocarboxylic acids, also called 2-oxo acids and alpha-keto acids, are the most elementary set of metabolites that includes pyruvate (2-oxopropanoate), 2-oxobutanoate, oxaloacetate (2-oxosuccinate) and 2-oxoglutarate. This diagram illustrates the architecture of chain extension and modification reaction modules for 2-oxocarboxylic acids. The chain extension module RM001 is a tricarboxylic pathway where acetyl-CoA derived carbon is used to extend the chain length by one. The chain modification modules RM002 (including RM032) and RM033, together with a reductive amination step (RC00006 or RC00036), generate basic and branched-chain amino acids, respectively. The modification module RM030 is used in the biosynthesis of glucosinolates, a class of plant secondary metabolites, for conversion to oxime followed by addition of thio-glucose moiety. Furthermore, the chain extension from 2-oxoadipate to 2-oxosuberate is followed by coenzyme B biosynthesis in methonogenic archaea.

## Valine/isoleucine biosynthesis, pyruvate => valine / 2-oxobutanoate => isoleucine (module M00019, complete in this genome)
1) Pyruvate => (S)-2-Acetolactate. (S)-2-Acetolactate + CO2 <=> 2 Pyruvate (R00226, EC 2.2.1.6). Catalysed by acetolactate synthase I/II/III large subunit: SHJG_1739, SHJG_4268, SHJG_6609; acetolactate synthase I/III small subunit: SHJG_6610.
2) (S)-2-Acetolactate <=> 3-Hydroxy-3-methyl-2-oxobutanoic acid (R05071, EC 1.1.1.86). Catalysed by ketol-acid reductoisomerase: SHJG_6611.
3) 3-Hydroxy-3-methyl-2-oxobutanoic acid => (R)-2,3-Dihydroxy-3-methylbutanoate. (R)-2,3-Dihydroxy-3-methylbutanoate + NADP+ <=> 3-Hydroxy-3-methyl-2-oxobutanoic acid + NADPH + H+ (R04440, EC 1.1.1.86). Catalysed by ketol-acid reductoisomerase: SHJG_6611.
Alternative to steps 2-3: (S)-2-Acetolactate => (R)-2,3-Dihydroxy-3-methylbutanoate. (R)-2,3-Dihydroxy-3-methylbutanoate + NADP+ <=> (S)-2-Acetolactate + NADPH + H+ (R04439, EC 1.1.1.86). Catalysed by ketol-acid reductoisomerase: SHJG_6611.
4) (R)-2,3-Dihydroxy-3-methylbutanoate => 3-Methyl-2-oxobutanoic acid. (R)-2,3-Dihydroxy-3-methylbutanoate <=> 3-Methyl-2-oxobutanoic acid + H2O (R04441, EC 4.2.1.9). Catalysed by dihydroxy-acid dehydratase: SHJG_5583.
5) 3-Methyl-2-oxobutanoic acid <=> L-Valine. L-Valine + 2-Oxoglutarate <=> 3-Methyl-2-oxobutanoic acid + L-Glutamate (R01214, EC 2.6.1.42). Catalysed by branched-chain amino acid aminotransferase: SHJG_2967, SHJG_6625.
6) New starting compound: 2-Oxobutanoate => (S)-2-Aceto-2-hydroxybutanoate. Pyruvate + 2-Oxobutanoate <=> (S)-2-Aceto-2-hydroxybutanoate + CO2 (R08648, EC 2.2.1.6). Catalysed by acetolactate synthase I/II/III large subunit: SHJG_1739, SHJG_4268, SHJG_6609; acetolactate synthase I/III small subunit: SHJG_6610.
7) (S)-2-Aceto-2-hydroxybutanoate <=> (R)-3-Hydroxy-3-methyl-2-oxopentanoate (R05069, EC 1.1.1.86). Catalysed by ketol-acid reductoisomerase: SHJG_6611.
8) (R)-3-Hydroxy-3-methyl-2-oxopentanoate => (R)-2,3-Dihydroxy-3-methylpentanoate. (R)-2,3-Dihydroxy-3-methylpentanoate + NADP+ <=> (R)-3-Hydroxy-3-methyl-2-oxopentanoate + NADPH + H+ (R05068, EC 1.1.1.86). Catalysed by ketol-acid reductoisomerase: SHJG_6611.
9) (R)-2,3-Dihydroxy-3-methylpentanoate => (S)-3-Methyl-2-oxopentanoic acid. (R)-2,3-Dihydroxy-3-methylpentanoate <=> (S)-3-Methyl-2-oxopentanoic acid + H2O (R05070, EC 4.2.1.9). Catalysed by dihydroxy-acid dehydratase: SHJG_5583.
10) (S)-3-Methyl-2-oxopentanoic acid <=> L-Isoleucine. L-Isoleucine + 2-Oxoglutarate <=> (S)-3-Methyl-2-oxopentanoic acid + L-Glutamate (R02199, EC 2.6.1.42). Catalysed by branched-chain amino acid aminotransferase: SHJG_2967, SHJG_6625.

## Citrate cycle, first carbon oxidation, oxaloacetate => 2-oxoglutarate (module M00010, complete in this genome)
1) Oxaloacetate + Acetyl-CoA => Citrate. Citrate + CoA <=> Acetyl-CoA + H2O + Oxaloacetate (R00351, EC 2.3.3.1). Catalysed by citrate synthase: SHJG_4239, SHJG_4755, SHJG_6937, SHJG_6938.
2) Citrate => Isocitrate. Citrate <=> cis-Aconitate + H2O (R01325, EC 4.2.1.3). Catalysed by aconitate hydratase: SHJG_7070. Then: Isocitrate <=> cis-Aconitate + H2O (R01900, EC 4.2.1.3). Catalysed by aconitate hydratase: SHJG_7070. Alternatively: Citrate <=> Isocitrate (R01324, EC 4.2.1.3). Catalysed by aconitate hydratase: SHJG_7070.
3) Isocitrate => 2-Oxoglutarate. Isocitrate + NADP+ <=> Oxalosuccinate + NADPH + H+ (R01899, EC 1.1.1.42). Catalysed by isocitrate dehydrogenase: SHJG_7759. Then: Oxalosuccinate <=> 2-Oxoglutarate + CO2 (R00268, EC 1.1.1.42). Catalysed by isocitrate dehydrogenase: SHJG_7759. Alternatively: Isocitrate + NADP+ <=> 2-Oxoglutarate + CO2 + NADPH + H+ (R00267, EC 1.1.1.42). Catalysed by isocitrate dehydrogenase: SHJG_7759.

## Ornithine biosynthesis, glutamate => ornithine (module M00028, complete in this genome)
1) L-Glutamate => N-Acetyl-L-glutamate. Acetyl-CoA + L-Glutamate <=> CoA + N-Acetyl-L-glutamate (R00259, EC 2.3.1.1). Catalysed by amino-acid N-acetyltransferase: SHJG_5562; glutamate N-acetyltransferase / amino-acid N-acetyltransferase: SHJG_3011; N-acetylglutamate synthase: SHJG_6234.
2) N-Acetyl-L-glutamate => N-Acetyl-L-glutamate 5-phosphate. ATP + N-Acetyl-L-glutamate <=> ADP + N-Acetyl-L-glutamate 5-phosphate (R02649, EC 2.7.2.8). Catalysed by acetylglutamate kinase: SHJG_3010.
3) N-Acetyl-L-glutamate 5-phosphate => N-Acetyl-L-glutamate 5-semialdehyde. N-Acetyl-L-glutamate 5-semialdehyde + Orthophosphate + NADP+ <=> N-Acetyl-L-glutamate 5-phosphate + NADPH + H+ (R03443, EC 1.2.1.38). Catalysed by N-acetyl-gamma-glutamyl-phosphate reductase: SHJG_3012.
4) N-Acetyl-L-glutamate 5-semialdehyde => N-Acetylornithine. N-Acetylornithine + 2-Oxoglutarate <=> N-Acetyl-L-glutamate 5-semialdehyde + L-Glutamate (R02283, EC 2.6.1.11). Catalysed by acetylornithine/N-succinyldiaminopimelate aminotransferase: SHJG_3009.
5) N-Acetylornithine => L-Ornithine. N-Acetylornithine + L-Glutamate <=> L-Ornithine + N-Acetyl-L-glutamate (R02282, EC 2.3.1.35). Catalysed by glutamate N-acetyltransferase / amino-acid N-acetyltransferase: SHJG_3011.

## Leucine biosynthesis, 2-oxoisovalerate => 2-oxoisocaproate (module M00432, complete in this genome)
1) 3-Methyl-2-oxobutanoic acid + Acetyl-CoA => alpha-Isopropylmalate. alpha-Isopropylmalate + CoA <=> Acetyl-CoA + 3-Methyl-2-oxobutanoic acid + H2O (R01213, EC 2.3.3.13). Catalysed by 2-isopropylmalate synthase: SHJG_4016, SHJG_6549, SHJG_6632.
2) alpha-Isopropylmalate => (2R,3S)-3-Isopropylmalate. alpha-Isopropylmalate <=> 2-Isopropylmaleate + H2O (R03968, EC 4.2.1.33). Catalysed by 3-isopropylmalate/(R)-2-methylmalate dehydratase large subunit: SHJG_6664; 3-isopropylmalate/(R)-2-methylmalate dehydratase small subunit: SHJG_6665. Then: (2R,3S)-3-Isopropylmalate <=> 2-Isopropylmaleate + H2O (R04001, EC 4.2.1.33). Catalysed by 3-isopropylmalate/(R)-2-methylmalate dehydratase large subunit: SHJG_6664; 3-isopropylmalate/(R)-2-methylmalate dehydratase small subunit: SHJG_6665.
3) (2R,3S)-3-Isopropylmalate => 4-Methyl-2-oxopentanoate. (2R,3S)-3-Isopropylmalate + NAD+ <=> (2S)-2-Isopropyl-3-oxosuccinate + NADH + H+ (R04426, EC 1.1.1.85). Catalysed by 3-isopropylmalate dehydrogenase: SHJG_6624. Then: 4-Methyl-2-oxopentanoate + CO2 <=> (2S)-2-Isopropyl-3-oxosuccinate (R01652). Non-enzymatic.

## Ectoine biosynthesis, aspartate => ectoine (module M00033, complete in this genome)
1) L-Aspartate => 4-Phospho-L-aspartate. ATP + L-Aspartate <=> ADP + 4-Phospho-L-aspartate (R00480, EC 2.7.2.4). Catalysed by aspartate kinase: SHJG_5410.
2) 4-Phospho-L-aspartate => L-Aspartate 4-semialdehyde. L-Aspartate 4-semialdehyde + Orthophosphate + NADP+ <=> 4-Phospho-L-aspartate + NADPH + H+ (R02291, EC 1.2.1.11). Catalysed by aspartate-semialdehyde dehydrogenase: SHJG_4142, SHJG_5411.
3) L-Aspartate 4-semialdehyde => L-2,4-Diaminobutanoate. L-Glutamate + L-Aspartate 4-semialdehyde <=> 2-Oxoglutarate + L-2,4-Diaminobutanoate (R06977, EC 2.6.1.76). Catalysed by diaminobutyrate-2-oxoglutarate transaminase: SHJG_1398, SHJG_3326, SHJG_6897.
4) L-2,4-Diaminobutanoate => N(gamma)-Acetyldiaminobutyrate. L-2,4-Diaminobutanoate + Acetyl-CoA <=> N(gamma)-Acetyldiaminobutyrate + CoA (R06978, EC 2.3.1.178). Catalysed by L-2,4-diaminobutyric acid acetyltransferase: SHJG_3325.
5) N(gamma)-Acetyldiaminobutyrate => Ectoine. N(gamma)-Acetyldiaminobutyrate <=> H2O + Ectoine (R06979, EC 4.2.1.108). Catalysed by L-ectoine synthase: SHJG_3327.

## Isoleucine biosynthesis, pyruvate => 2-oxobutanoate (module M00535, partly present)
1) Pyruvate => (R)-2-Methylmalate. Reaction R07399. No gene is listed for this step.
2) (R)-2-Methylmalate => 2-Methylmaleate. (R)-2-Methylmalate <=> 2-Methylmaleate + H2O (R03896, EC 4.2.1.35). Catalysed by 3-isopropylmalate/(R)-2-methylmalate dehydratase large subunit: SHJG_6664; 3-isopropylmalate/(R)-2-methylmalate dehydratase small subunit: SHJG_6665.
3) 2-Methylmaleate => D-erythro-3-Methylmalate. 2-Methylmaleate + H2O <=> D-erythro-3-Methylmalate (R03898, EC 4.2.1.35). Catalysed by 3-isopropylmalate/(R)-2-methylmalate dehydratase large subunit: SHJG_6664; 3-isopropylmalate/(R)-2-methylmalate dehydratase small subunit: SHJG_6665.
4) D-erythro-3-Methylmalate => 2-Oxobutanoate. 2-Oxobutanoate + CO2 + NADH + H+ <=> D-erythro-3-Methylmalate + NAD+ (R00994, EC 1.1.1.85). Catalysed by 3-isopropylmalate dehydrogenase: SHJG_6624.

## Further reactions
2-Oxoglutarate <=> L-Glutamate. L-Alanine + 2-Oxoglutarate <=> Pyruvate + L-Glutamate (R00258, EC 2.6.1.2). Catalysed by alanine-synthesizing transaminase: SHJG_6087, SHJG_7282.
Links 2-Oxoglutarate + L-Phenylalanine and L-Glutamate + Phenylpyruvate. L-Phenylalanine + 2-Oxoglutarate <=> Phenylpyruvate + L-Glutamate (R00694, EC 2.6.1.1). Catalysed by aspartate aminotransferase: SHJG_0585, SHJG_5774.
Links 2-Oxoglutarate + L-Tyrosine and L-Glutamate + 3-(4-Hydroxyphenyl)pyruvate. L-Tyrosine + 2-Oxoglutarate <=> 3-(4-Hydroxyphenyl)pyruvate + L-Glutamate (R00734, EC 2.6.1.1). Catalysed by aspartate aminotransferase: SHJG_0585, SHJG_5774.
2-Oxoglutarate => Succinyl-CoA. 2 Reduced ferredoxin + Succinyl-CoA + CO2 + 2 H+ <=> 2 Oxidized ferredoxin + 2-Oxoglutarate + CoA (R01197, EC 1.2.7.11, 1.2.7.3). Catalysed by 2-oxoglutarate/2-oxoacid ferredoxin oxidoreductase subunit alpha: SHJG_5737; 2-oxoglutarate/2-oxoacid ferredoxin oxidoreductase subunit beta: SHJG_5736.
2-Oxoglutarate => Succinyl-CoA. 2-Oxoglutarate + CoA + NAD+ <=> Succinyl-CoA + CO2 + NADH + H+ (R08549, EC 1.2.1.105). Catalysed by dihydrolipoyl dehydrogenase: SHJG_0780, SHJG_2462, SHJG_3659, SHJG_7157; multifunctional 2-oxoglutarate metabolism enzyme: SHJG_6389.
2-Oxoadipate => Glutaryl-CoA. 2-Oxoadipate + CoA + NAD+ <=> Glutaryl-CoA + CO2 + NADH + H+ (R01933, EC 1.2.1.-). Catalysed by dihydrolipoyl dehydrogenase: SHJG_0780, SHJG_2462, SHJG_3659, SHJG_7157.
2-Oxoadipate <=> L-2-Aminoadipate. L-2-Aminoadipate + 2-Oxoglutarate <=> 2-Oxoadipate + L-Glutamate (R01939, EC 2.6.1.39). Catalysed by 2-aminoadipate transaminase: SHJG_1715.
Pyruvate => Acetyl-CoA. Pyruvate + CoA + NAD+ <=> Acetyl-CoA + CO2 + NADH + H+ (R00209, EC 1.2.1.104). Catalysed by pyruvate dehydrogenase E1 component subunit alpha: SHJG_8766; pyruvate dehydrogenase E1 component subunit beta: SHJG_8765; pyruvate dehydrogenase E1 component: SHJG_3662, SHJG_3864; dihydrolipoyl dehydrogenase: SHJG_0780, SHJG_2462, SHJG_3659, SHJG_7157; pyruvate dehydrogenase E2 component (dihydrolipoyllysine-residue acetyltransferase): SHJG_2457, SHJG_3660, SHJG_8764.
Pyruvate => Acetyl-CoA. 2 Reduced ferredoxin + Acetyl-CoA + CO2 + 2 H+ <=> 2 Oxidized ferredoxin + Pyruvate + CoA (R01196, EC 1.2.7.11). Catalysed by 2-oxoglutarate/2-oxoacid ferredoxin oxidoreductase subunit alpha: SHJG_5737; 2-oxoglutarate/2-oxoacid ferredoxin oxidoreductase subunit beta: SHJG_5736.
(S)-2-Acetolactate => (R)-Acetoin. (S)-2-Acetolactate <=> (R)-Acetoin + CO2 (R02948, EC 4.1.1.5). Catalysed by acetolactate decarboxylase: SHJG_1740.
3-Methyl-2-oxobutanoic acid => 2-Methylpropanoyl-CoA. 3-Methyl-2-oxobutanoic acid + CoA + NAD+ <=> 2-Methylpropanoyl-CoA + CO2 + NADH + H+ (R01210, EC 1.2.1.25). Catalysed by 2-oxoisovalerate dehydrogenase E1 component subunit alpha: SHJG_5243, SHJG_5255; 2-oxoisovalerate dehydrogenase E1 component subunit beta: SHJG_5244, SHJG_5256; dihydrolipoyl dehydrogenase: SHJG_0780, SHJG_2462, SHJG_3659, SHJG_7157; 2-oxoisovalerate dehydrogenase E2 component (dihydrolipoyl transacylase): SHJG_5245, SHJG_5257.
2-Oxobutanoate <=> (S)-2-Aminobutanoate. (S)-2-Aminobutanoate + 2-Oxoglutarate <=> 2-Oxobutanoate + L-Glutamate (R10991, EC 2.6.1.42). Catalysed by branched-chain amino acid aminotransferase: SHJG_2967, SHJG_6625.
(S)-3-Methyl-2-oxopentanoic acid => (S)-2-Methylbutanoyl-CoA. (S)-3-Methyl-2-oxopentanoic acid + CoA + NAD+ <=> (S)-2-Methylbutanoyl-CoA + CO2 + NADH + H+ (R03171, EC 1.2.1.25). Catalysed by 2-oxoisovalerate dehydrogenase E1 component subunit alpha: SHJG_5243, SHJG_5255; 2-oxoisovalerate dehydrogenase E1 component subunit beta: SHJG_5244, SHJG_5256; dihydrolipoyl dehydrogenase: SHJG_0780, SHJG_2462, SHJG_3659, SHJG_7157; 2-oxoisovalerate dehydrogenase E2 component (dihydrolipoyl transacylase): SHJG_5245, SHJG_5257.
Oxaloacetate <=> L-Aspartate. L-Aspartate + 2-Oxoglutarate <=> Oxaloacetate + L-Glutamate (R00355, EC 2.6.1.1). Catalysed by aspartate aminotransferase: SHJG_0585, SHJG_5774.
alpha-Isopropylmalate => (2R,3S)-3-Isopropylmalate. (2R,3S)-3-Isopropylmalate <=> alpha-Isopropylmalate (R10170, EC 4.2.1.33). Catalysed by 3-isopropylmalate/(R)-2-methylmalate dehydratase large subunit: SHJG_6664; 3-isopropylmalate/(R)-2-methylmalate dehydratase small subunit: SHJG_6665.
(2R,3S)-3-Isopropylmalate => 4-Methyl-2-oxopentanoate. (2R,3S)-3-Isopropylmalate + NAD+ <=> 4-Methyl-2-oxopentanoate + CO2 + NADH + H+ (R10052, EC 1.1.1.85). Catalysed by 3-isopropylmalate dehydrogenase: SHJG_6624.
4-Methyl-2-oxopentanoate <=> L-Leucine. L-Leucine + 2-Oxoglutarate <=> 4-Methyl-2-oxopentanoate + L-Glutamate (R01090, EC 2.6.1.42). Catalysed by branched-chain amino acid aminotransferase: SHJG_2967, SHJG_6625.
4-Methyl-2-oxopentanoate => 3-Methylbutanoyl-CoA. 4-Methyl-2-oxopentanoate + CoA + NAD+ <=> 3-Methylbutanoyl-CoA + CO2 + NADH + H+ (R01651, EC 1.2.1.25). Catalysed by 2-oxoisovalerate dehydrogenase E1 component subunit alpha: SHJG_5243, SHJG_5255; 2-oxoisovalerate dehydrogenase E1 component subunit beta: SHJG_5244, SHJG_5256; dihydrolipoyl dehydrogenase: SHJG_0780, SHJG_2462, SHJG_3659, SHJG_7157; 2-oxoisovalerate dehydrogenase E2 component (dihydrolipoyl transacylase): SHJG_5245, SHJG_5257.
L-Alanine <=> Pyruvate. L-Alanine + Glyoxylate <=> Pyruvate + Glycine (R00369, EC 2.6.1.-). Catalysed by 2-aminoadipate transaminase: SHJG_1715.
2-(2'-Methylthio)ethylmalic acid <=> 3-(2'-Methylthio)ethylmalic acid (R08620, EC 4.2.1.170). Catalysed by 3-isopropylmalate/(R)-2-methylmalate dehydratase large subunit: SHJG_6664.
Links 2-Oxo-5-methylthiopentanoic acid and Homomethionine. 2-Oxo-5-methylthiopentanoic acid + L-Amino acid <=> Homomethionine + 2-Oxo acid (R08622, EC 2.6.1.-). Catalysed by branched-chain amino acid aminotransferase: SHJG_2967, SHJG_6625.
2-(3'-Methylthio)propylmalic acid <=> 3-(3'-Methylthio)propylmalic acid (R08624, EC 4.2.1.170). Catalysed by 3-isopropylmalate/(R)-2-methylmalate dehydratase large subunit: SHJG_6664.
Links 2-Oxo-6-methylthiohexanoic acid and Dihomomethionine. 2-Oxo-6-methylthiohexanoic acid + L-Amino acid <=> Dihomomethionine + 2-Oxo acid (R08626, EC 2.6.1.-). Catalysed by branched-chain amino acid aminotransferase: SHJG_2967, SHJG_6625.
2-(4'-Methylthio)butylmalic acid <=> 3-(4'-Methylthio)butylmalic acid (R08628, EC 4.2.1.170). Catalysed by 3-isopropylmalate/(R)-2-methylmalate dehydratase large subunit: SHJG_6664.
2-(5'-Methylthio)pentylmalic acid <=> 3-(5'-Methylthio)pentylmalic acid (R08634, EC 4.2.1.170). Catalysed by 3-isopropylmalate/(R)-2-methylmalate dehydratase large subunit: SHJG_6664.
2-(6'-Methylthio)hexylmalic acid <=> 3-(6'-Methylthio)hexylmalic acid (R08641, EC 4.2.1.170). Catalysed by 3-isopropylmalate/(R)-2-methylmalate dehydratase large subunit: SHJG_6664.
2-(7'-Methylthio)heptylmalic acid <=> 3-(7'-Methylthio)heptylmalic acid (R08645, EC 4.2.1.170). Catalysed by 3-isopropylmalate/(R)-2-methylmalate dehydratase large subunit: SHJG_6664.

## Modules complete in this genome
Valine/isoleucine biosynthesis, pyruvate => valine / 2-oxobutanoate => isoleucine (M00019)
Ornithine biosynthesis, glutamate => ornithine (M00028)
Ectoine biosynthesis, aspartate => ectoine (M00033)
Citrate cycle, first carbon oxidation, oxaloacetate => 2-oxoglutarate (M00010)
Citrate cycle, second carbon oxidation, 2-oxoglutarate => oxaloacetate (M00011)
Leucine biosynthesis, 2-oxoisovalerate => 2-oxoisocaproate (M00432)
Pyruvate oxidation, pyruvate => acetyl-CoA (M00307)
